GCA_002959915.1 (dienerlab/2026_strain_course): L-methionine biosynthesis I
Organism: an organism or community that the file does not name
20 reactions and 6 genes.

reaction | equation | compartment | EC | gene rule | PMID
rxn01304_c0: Succinyl-CoA:L-homoserine O-succinyltransferase | Succinyl-CoA + L-Homoserine → CoA + O-Succinyl-L-homoserine | cytosol | 2.3.1.46 | PPDE01000001_1_37 | -
rxn01816_c0: O-Succinyl-L-homoserine succinate-lyase (adding cysteine) | H+ + Succinate + Cystathionine ⇌ L-Cysteine + O-Succinyl-L-homoserine | cytosol | 2.5.1.48 | PPDE01000001_1_35 or PPDE01000001_1_38 | -
rxn00566_c0: L-Cysteine hydrogen-sulfide-lyase (deaminating; pyruvate-forming) | H2O + L-Cysteine → H+ + Pyruvate + NH3 + H2S | cytosol | 4.4.1.1 | PPDE01000001_1_35 or PPDE01000001_1_36 or PPDE01000001_1_38 or PPDE01000009_1_57 | -
rxn01735_c0: L-Cystine L-Cysteine-lyase (deaminating) | H2O + L-Cystine ⇌ Pyruvate + NH3 + Thiocysteine | cytosol | 4.4.1.1 | PPDE01000001_1_35 or PPDE01000001_1_36 or PPDE01000001_1_38 or PPDE01000009_1_57 | -
rxn05957_c0: O4-succinyl-L-homoserine:hydrogen sulfide S-(3-amino-3-carboxypropyl)transferase | H2S + O-Succinyl-L-homoserine ⇌ Homocysteine + Succinate | cytosol | 2.5.1.48 | PPDE01000001_1_35 or PPDE01000001_1_38 | -
rxn03383_c0: O4-succinyl-L-homoserine:L-selenocysteine Se-(3-amino-3-carboxypropyl)transferase | Selenocysteine + O-Succinylhomoserine ⇌ H+ + Succinate + Selenocystathionine | cytosol | 2.5.1.48 | PPDE01000001_1_35 or PPDE01000001_1_38 | -
rxn15395_c0: O-Succinyl-L-homoserine succinate-lyase (adding cysteine) | L-Cysteine + O-Succinyl-L-homoserine ⇌ H+ + Succinate + (2R)-2-azaniumyl-4-{[(2R)-2-azaniumyl-2-carboxylatoethyl]sulfanyl}butanoate | cytosol | 2.5.1.48 | PPDE01000001_1_35 or PPDE01000001_1_38 | -
rxn15166_c0: L-cystathionine L-homocysteine-lyase (deaminating; pyruvate-forming) | H2O + (2R)-2-azaniumyl-4-{[(2R)-2-azaniumyl-2-carboxylatoethyl]sulfanyl}butanoate → Pyruvate + NH3 + Homocysteine | cytosol | 4.4.1.13 | PPDE01000001_1_35 or PPDE01000001_1_36 or PPDE01000001_1_38 or PPDE01000009_1_57 | -
rxn00693_c0: 5-Methyltetrahydrofolate:L-homocysteine S-methyltransferase | Homocysteine + 5-Methyltetrahydrofolate → L-Methionine + Tetrahydrofolate | cytosol | 2.1.1.13 | PPDE01000009_1_166 | -
rxn03052_c0: 5-Methyltetrahydropteroyltri-L-glutamate:L-homocysteine S-methyltransferase | Homocysteine + 5-Methyltetrahydropteroyltri-L-glutamate → L-Methionine + Tetrahydropteroyltri-L-glutamate | cytosol | 2.1.1.14 | - | -
rxn16206_c0: 5-methyltetrahydropteroyltri-L-glutamate:L-selenohomocysteine Se-methyltransferase | 5-Methyltetrahydropteroyltri-L-glutamate + Selenohomocysteine ⇌ Tetrahydropteroyltri-L-glutamate + Selenomethionine | cytosol | 2.1.1.13 | PPDE01000009_1_166 | -
rxn03379_c0: Selenocystathionine L-homocysteine-lyase (deaminating) | H2O + Selenocystathionine → Pyruvate + NH3 + Selenohomocysteine | cytosol | 4.4.1.13 | PPDE01000001_1_35 or PPDE01000001_1_36 or PPDE01000001_1_38 or PPDE01000009_1_57 | -
rxn03382_c0: O-Acetylhomoserine succinate-lyase (adding cysteine) | Selenocysteine + O-Acetylhomoserine ⇌ H+ + Acetate + Selenocystathionine | cytosol | 2.5.1.48 | PPDE01000001_1_35 or PPDE01000001_1_38 | -
rxn02302_c0: O-Acetyl-L-homoserine succinate-lyase (adding cysteine) | O-Acetyl-L-homoserine + L-Cysteine ⇌ H+ + Acetate + Cystathionine | cytosol | 2.5.1.48 | PPDE01000001_1_35 or PPDE01000001_1_38 | -
rxn00950_c0: Cystathionine L-homocysteine-lyase (deaminating) | H2O + Cystathionine → Pyruvate + NH3 + Homocysteine | cytosol | 4.4.1.13 | PPDE01000001_1_35 or PPDE01000001_1_36 or PPDE01000001_1_38 or PPDE01000009_1_57 | -
rxn06820_c0: O-phosphorylhomoserine:selenocysteine Se-(3-amino-3-carboxypropyl)transferase | Selenocysteine + O-Phosphorylhomoserine ⇌ Phosphate + H+ + Selenocystathionine | cytosol | 2.5.1.48 | PPDE01000001_1_35 or PPDE01000001_1_38 | -
rxn09948_c0: O-succinylhomoserine lyase (methanethiol) | MTTL + O-Succinyl-L-homoserine → H+ + L-Methionine + Succinate | cytosol | 2.5.1.48 | PPDE01000001_1_35 or PPDE01000001_1_38 | -
rxn06282_c0: S-Alkyl-L-cysteine alkylthiol-lyase (deaminating) | H2O + H+ + S-Alkyl-L-cysteine → Pyruvate + NH3 + Alkyl thiol | cytosol | 4.4.1.13 | PPDE01000001_1_35 or PPDE01000001_1_36 or PPDE01000001_1_38 or PPDE01000009_1_57 | -
rxn06404_c0: RS-CH2-CH(NH3+)COO- thiol-lyase (deaminating) | H2O + H+ + S-Aryl-L-cysteine → Pyruvate + NH3 + RSH | cytosol | 4.4.1.13 | PPDE01000001_1_35 or PPDE01000001_1_36 or PPDE01000001_1_38 or PPDE01000009_1_57 | -
rxn15500_c0: O-phosphorylhomoserine:selenocysteine Se-(3-amino-3-carboxypropyl)transferase | O-Phospho-L-homoserine + Selenocysteine → Phosphate + Selenocystathionine | cytosol | 2.5.1.48 | PPDE01000001_1_35 or PPDE01000001_1_38 | -